29391.22 (emmamglass/PATHGENN): Selenocompound metabolism
Organism: Gemella morbillorum
8 reactions and 21 genes.
The model file names no subsystems; reactions are grouped by the subsystem or pathway that their identifiers have in BiGG, VMH, KEGG or MetaCyc, so a group may be only a fragment of its pathway.
The model names genes by KEGG entries, such as pcay:FRD00_13355. These are probably homologs, not this organism's own genes.

- Selenate + ATP ⇌ PPi + Adenylylselenate in the cytosol. ATP:selenate adenylyltransferase (EC 2.7.7.4), encoded by pcay:FRD00_13355 or aaj:BOQ57_18625 or brk:CWS35_01960 or efal:FH779_11860 or rpd:RPD_1153 or rpe:RPE_1761 or ruj:E5Z56_09535 or gur:Gura_3828.
- Selenite + 3 NADPH + 4 H+ ⇌ 3 H2O + 3 NADP + Selenide in the cytosol. Hydrogen selenide:NADP+ oxidoreductase (EC 1.8.1.-, 1.8.1.9), encoded by gha:NCTC10459_00285 or gmo:NCTC11323_00993 or msa:Mycsm_02893.
- Selenide + H2O + ATP ⇌ Selenophosphate + Phosphate + AMP + H+ in the cytosol. Selenide,Water Dikinase (EC 2.7.9.3), encoded by gsa:FOC50_05545 or mpq:ABA45_09445.
- L-Seryl-tRNA(Sec) + Selenophosphate ⇌ L-Selenocysteinyl-tRNA(Sec) + Phosphate + 2 H+ in the cytosol. Selenocysteine synthase (EC 2.9.1.1), encoded by gmo:NCTC11323_00240.
- Methylselenic acid + 2 NADPH + 3 H+ ⇌ Methaneselenol + 2 H2O + 2 NADP in the cytosol. methaneselenol:NADP+ oxidoreductase (EC 1.8.1.9), encoded by gha:NCTC10459_00285 or gmo:NCTC11323_00993 or msa:Mycsm_02893.
- O-Phosphorylhomoserine + Selenocysteine ⇌ Phosphate + Selenocystathionine in the cytosol. O-phosphorylhomoserine phosphate-lyase (adding selenocysteine) (EC 2.5.1.48), encoded by gmo:NCTC11323_01051.
- Selenocystathionine + H2O ⇌ NH3 + Pyruvate + Selenohomocysteine in the cytosol. Selenocystathionine L-homocysteine-lyase (deaminating) (EC 4.4.1.8), encoded by fia:NA23_01565 or gmo:NCTC11323_01050.
- Selenohomocysteine + 5-Methyltetrahydropteroyltri-L-glutamate ⇌ Selenomethionine + Tetrahydropteroyltri-L-glutamate in the cytosol. 5-methyltetrahydropteroyltri-L-glutamate:L-selenohomocysteine Se-methyltransferase (EC 2.1.1.13, 2.1.1.14), encoded by gmo:NCTC11323_01385 or gmo:NCTC11323_01550 or gmo:NCTC11323_01148 or hic:NTHIC486_00959.